One subsystem of Generated from BioCyc Pathway/Genome Database (SMRUCC/GCModeller), a genome-scale metabolic model of an organism or community that the file does not name: 7 reactions and 9 genes.

1. 1.2.1.25-RXN
   3-methyl-2-oxobutanoate + coenzyme A + NAD+ => isobutanoyl-CoA + CO2 + NADH  (CCO-CYTOSOL)
   Genes: XC_2751

2. 2-Methylpropanoyl-CoA:(acceptor) 2,3-oxidoreductase, EC 1.3.8.-
   H+ + isobutanoyl-CoA + FAD => methylacrylyl-CoA + FADH2  (CCO-CYTOSOL)
   Genes: XC_2980

3. Enoyl hydrase, EC 4.2.1.17
   methylacrylyl-CoA + H2O => (S)-3-hydroxy-isobutanoyl-CoA  (CCO-CYTOSOL)
   Genes: (XC_2356) or (XC_2978) or (XC_2332) or (XC_2979) or (XC_3420)

4. 3-HYDROXYISOBUTYRYL-COA-HYDROLASE-RXN, EC 3.1.2.4
   (S)-3-hydroxy-isobutanoyl-CoA + H2O => (S)-3-hydroxy-isobutanoate + H+ + coenzyme A  (CCO-CYTOSOL)
   Genes: XC_2978

5. 3-HYDROXYISOBUTYRATE-DEHYDROGENASE-RXN, EC 1.1.1.31
   (S)-3-hydroxy-isobutanoate + NAD+ => H+ + NADH + (S)-methylmalonate-semialdehyde  (CCO-CYTOSOL)
   Genes: XC_2977

6. 2.6.1.22-RXN
   2-oxoglutarate + (S)-3-amino-2-methylpropanoate <=> L-glutamate + (S)-methylmalonate-semialdehyde  (CCO-CYTOSOL)

7. RXN-11213, EC 1.2.1.27
   (S)-methylmalonate-semialdehyde + coenzyme A + NAD+ + H2O => propanoyl-CoA + hydrogen carbonate + NADH + H+  (CCO-CYTOSOL)
   Genes: XC_2981

Genes: XC_2980, XC_2978, XC_2751, XC_2977, XC_2981, XC_2356, XC_2332, XC_2979, XC_3420

Subsystem: L-valine degradation I